Exchange and demand reactions in Lacticaseibacillus casei DSM 20011 = JCM 1134 = ATCC 393
Subsystem of Lactobacillus casei subsp. casei ATCC 393 (Tjmoutinho/Lactobacillus), a genome-scale metabolic model of Lacticaseibacillus casei DSM 20011 = JCM 1134 = ATCC 393. It holds 101 reactions.

Boundary reactions, extracellular, both ways: H+; L-methionine R-oxide; Pb; Glycine; L-alanylglycine; ala-L-Thr-L; ala-L-glu-L; Salicin; Cd2+; GLUM; D-Fructose; H2O; Cu2+; D-Mannitol; Cys-Gly; GLCN; NH3; hexanesulfonate; Fe2+; Maltose; Glycerol; Gly-Met; Phosphate; L-Methionine; Zn2+; ala-L-asp-L; Sucrose; Melibiose; ethanesulfonate; Dulcose; Taurine; Gly-Phe; D-Serine; L-Serine; Xylose; D-Methionine; N-Acetyl-D-glucosamine; Butyro-betaine; Gly-Cys; Ursin; LACT; XAN; Gly-Gln; Riboflavin; Amylotriose; Sorbitol; D-Alanine; Mg; D-Mannose; Isethionate; butanesulfonate; L-Lysine; BET; Gly-Tyr; fe3; Na+; Mn2+; Co2+; ARSENOBETAINE; L-Methionine S-oxide; Hg2+; Ala-Leu; L-Cysteate; gly-asp-L; D-Glucose; MOPS; TRHL; crotonobetaine; Sulfoacetate; gly-pro-L; Maltohexaose; Gly-Leu; O2; gly-glu-L; methanesulfonate; Ala-Gln; Uracil; L-Glutamine; met-L-ala-L; gly-asn-L; K+; Ala-His; CELB; L-Inositol; CO2; NADP; ocdca; L-Valine; Cl-; L-Isoleucine; CoA; L-Tryptophan; Spermidine; Heme; L-Arginine; Menaquinone 7; Folate; Ca2+; Thiamin; Sulfate.

Boundary reactions, cytosol, both ways: Biomass.